Cardiolipin Biosynthesis CL(20:5(5Z,8Z,11Z,14Z,17Z)/18:4(6Z,9Z,12Z,15Z)/18:4(6Z,9Z,12Z,15Z)/20:2(11Z,14Z)) (SMP0244537)

Organism: Homo sapiens
Category: Metabolite Pathway / Metabolic

Reactions among these elements:
1. Dihydroxyacetone phosphate + NADH => Glycerol 3-phosphate + NAD; enzyme: Glycerol-3-phosphate dehydrogenase [NAD(+)], cytoplasmic (GPD1)
2. Eicosapentaenoyl-CoA + Glycerol 3-phosphate => Coenzyme A + LysoPA(20:5(5Z,8Z,11Z,14Z,17Z)/0:0); enzyme: Glycerol-3-phosphate acyltransferase (GPAM)

Proteins:
Glycerol-3-phosphate dehydrogenase [NAD(+)], cytoplasmic (GPD1, P21695); 1-Acyl-sn-glycerol-3-phosphate acyltransferase epsilon (AGPAT5, Q9NUQ2); Phosphatidate cytidylyltransferase 2 (CDS2, O95674); CDP-diacylglycerol--glycerol-3-phosphate 3-phosphatidyltransferase, mitochondrial (PGS1, Q32NB8); Phosphatidylglycerophosphatase and protein-tyrosine phosphatase 1 (PTPMT1, Q8WUK0); Cardiolipin synthase (CRLS1, Q9UJA2); Glycerol-3-phosphate acyltransferase

Genes in the diagram:
GPAM

Metabolites:
Coenzyme A; Cytidine monophosphate; Cytidine triphosphate; Dihydroxyacetone phosphate; Eicosapentaenoyl-CoA; Glycerol 3-phosphate; Hydrogen Ion; LysoPA(20:5(5Z,8Z,11Z,14Z,17Z)/0:0); NAD; NADH; PA(20:5(5Z,8Z,11Z,14Z,17Z)/18:4(6Z,9Z,12Z,15Z)); PG(16:0/16:0); Phosphate; Pyrophosphate; Stearidonoyl-CoA; Water

Summary:
Cardiolipin (CL) is an important component of the inner mitochondrial membrane where it constitutes about 20% of the total lipid composition. It is essential for the optimal function of numerous enzymes that are involved in mitochondrial energy metabolism (Wikipedia). Cardiolipin biosynthesis occurs mainly in the mitochondria, but there also exists an alternative synthesis route for CDP-diacylglycerol that takes place in the endoplasmic reticulum. This second route may supplement this pathway. All membrane-localized enzymes are coloured dark green in the image. First, dihydroxyacetone phosphate (or glycerone phosphate) from glycolysis is used by the cytosolic enzyme glycerol-3-phosphate dehydrogenase [NAD(+)] to synthesize sn-glycerol 3-phosphate. Second, the mitochondrial outer membrane enzyme glycerol-3-phosphate acyltransferase esterifies an acyl-group to the sn-1 position of sn-glycerol 3-phosphate to form 1-acyl-sn-glycerol 3-phosphate (lysophosphatidic acid or LPA). Third, the enzyme 1-acyl-sn-glycerol-3-phosphate acyltransferase converts LPA into phosphatidic acid (PA or 1,2-diacyl-sn-glycerol 3-phosphate) by esterifying an acyl-group to the sn-2 position of the glycerol backbone. PA is then transferred to the inner mitochondrial membrane to continue cardiolipin synthesis. Fourth, magnesium-dependent phosphatidate cytidylyltransferase catalyzes the conversion of PA into CDP-diacylglycerol. Fifth, CDP-diacylglycerol--glycerol-3-phosphate 3-phosphatidyltransferase synthesizes phosphatidylglycerophosphate (PGP). Sixth, phosphatidylglycerophosphatase and protein-tyrosine phosphatase dephosphorylates PGP to form phosphatidylglycerol (PG). Last, cardiolipin synthase catalyzes the synthesis of cardiolipin by transferring a phosphatidyl group from a second CDP-diacylglycerol to PG. It requires a divalent metal cation cofactor.

References:
PMID 16678169, PMID 21173190, PMID 22409430, PMID 16460752, PMID 24549054, PMID 7772607, PMID 14702039, PMID 17974005